Cardiolipin Biosynthesis CL(10:0/15:0/16:0/i-19:0) (SMP0177845)

Organism: Homo sapiens
Category: Metabolic

Summary
Cardiolipin (CL) is an important component of the inner mitochondrial membrane where it constitutes about 20% of the total lipid composition. It is essential for the optimal function of numerous enzymes that are involved in mitochondrial energy metabolism (Wikipedia). Cardiolipin biosynthesis occurs mainly in the mitochondria, but there also exists an alternative synthesis route for CDP-diacylglycerol that takes place in the endoplasmic reticulum. This second route may supplement this pathway. All membrane-localized enzymes are coloured dark green in the image. First, dihydroxyacetone phosphate (or glycerone phosphate) from glycolysis is used by the cytosolic enzyme glycerol-3-phosphate dehydrogenase [NAD(+)] to synthesize sn-glycerol 3-phosphate. Second, the mitochondrial outer membrane enzyme glycerol-3-phosphate acyltransferase esterifies an acyl-group to the sn-1 position of sn-glycerol 3-phosphate to form 1-acyl-sn-glycerol 3-phosphate (lysophosphatidic acid or LPA). Third, the enzyme 1-acyl-sn-glycerol-3-phosphate acyltransferase converts LPA into phosphatidic acid (PA or 1,2-diacyl-sn-glycerol 3-phosphate) by esterifying an acyl-group to the sn-2 position of the glycerol backbone. PA is then transferred to the inner mitochondrial membrane to continue cardiolipin synthesis. Fourth, magnesium-dependent phosphatidate cytidylyltransferase catalyzes the conversion of PA into CDP-diacylglycerol. Fifth, CDP-diacylglycerol--glycerol-3-phosphate 3-phosphatidyltransferase synthesizes phosphatidylglycerophosphate (PGP). Sixth, phosphatidylglycerophosphatase and protein-tyrosine phosphatase dephosphorylates PGP to form phosphatidylglycerol (PG). Last, cardiolipin synthase catalyzes the synthesis of cardiolipin by transferring a phosphatidyl group from a second CDP-diacylglycerol to PG. It requires a divalent metal cation cofactor.

Reactions among these elements
1. Dihydroxyacetone phosphate + NADH => Glycerol 3-phosphate + NAD; catalyst: Glycerol-3-phosphate dehydrogenase [NAD(+)], cytoplasmic (GPD1)
2. Decanoyl-CoA + Glycerol 3-phosphate => Coenzyme A + LysoPA(10:0/0:0); catalyst: Glycerol-3-phosphate acyltransferase (GPAM), glycerol-3-phosphate acyltransferase
3. LysoPA(10:0/0:0) + Pentadecanoyl-CoA => Coenzyme A + PA(10:0/15:0); catalyst: 1-Acyl-sn-glycerol-3-phosphate acyltransferase epsilon

Proteins
Glycerol-3-phosphate dehydrogenase [NAD(+)], cytoplasmic (GPD1, P21695); 1-Acyl-sn-glycerol-3-phosphate acyltransferase epsilon (AGPAT5, Q9NUQ2); Phosphatidate cytidylyltransferase 2 (CDS2, O95674); CDP-diacylglycerol--glycerol-3-phosphate 3-phosphatidyltransferase, mitochondrial (PGS1, Q32NB8); Phosphatidylglycerophosphatase and protein-tyrosine phosphatase 1 (PTPMT1, Q8WUK0); Cardiolipin synthase (CRLS1, Q9UJA2); Glycerol-3-phosphate acyltransferase

Genes in the diagram
GPAM

Metabolites
CDP-DG(10:0/15:0); CDP-DG(16:0/i-19:0); Coenzyme A; Cytidine monophosphate; Cytidine triphosphate; Decanoyl-CoA; Dihydroxyacetone phosphate; Glycerol 3-phosphate; Hydrogen Ion; LysoPA(10:0/0:0); NAD; NADH; PA(10:0/15:0); Pentadecanoyl-CoA; PG(16:0/16:0); PGP(10:0/15:0); Phosphate; Pyrophosphate; Water

References
PMID 16678169, PMID 21173190, PMID 22409430, PMID 16460752, PMID 24549054, PMID 7772607, PMID 14702039, PMID 17974005